One subsystem of Path2Models BMID000000142568, a genome-scale metabolic model of Bacillus sp. JS: 24 reactions and 25 genes.
The model assigns no subsystems; reactions are grouped by the KEGG pathway of their KEGG reaction, so a group may be only a fragment of its pathway. Arrows are two-way because the pipeline did not curate directions.

reaction | equation | compartment | EC | gene rule | PMID
succinyl-CoA:acetoacetate CoA-transferase | acetoacetate + succinyl-CoA(5-) ⇌ acetoacetyl-CoA(4-) + succinate(2-) | intracellular | 2.8.3.5 | MY9_4014 or MY9_4015 | -
Acetyl-CoA:acetyl-CoA C-acetyltransferase | CoA + acetoacetyl-CoA(4-) ⇌ 2 acetyl-CoA(4-) | intracellular | 2.3.1.16, 2.3.1.9 | MY9_1137 or MY9_2435 | -
(S)-3-hydroxy-3-methylglutaryl-CoA acetoacetate-lyase (acetyl-CoA-forming) | acetoacetate + acetyl-CoA(4-) ⇌ (3S)-3-hydroxy-3-methylglutaryl-CoA(5-) | intracellular | 4.1.3.4 | MY9_1990 | -
R07599 | 2 H(+) + 3-methyl-2-oxobutanoate + Thiamine diphosphate ⇌ CO(2) + 2-Methyl-1-hydroxypropyl-TPP | intracellular | 1.2.4.4 | MY9_2423 | -
R07600 | H(+) + [Dihydrolipoyllysine-residue (2-methylpropanoyl)transferase] S-(2-methylpropanoyl)dihydrolipoyllysine + Thiamine diphosphate ⇌ 2-Methyl-1-hydroxypropyl-TPP + Enzyme N6-(lipoyl)lysine | intracellular | 1.2.4.4 | MY9_2423 | -
enzyme N6-(dihydrolipoyl)lysine:NAD+ oxidoreductase | H(+) + NADH(2-) + Enzyme N6-(lipoyl)lysine ⇌ dihydrolipoylprotein + NAD(+) | intracellular | 1.8.1.4 | MY9_0900 or MY9_1600 or MY9_2424 or MY9_2118 or MY9_2119 or MY9_2422 or MY9_2423 or MY9_0897 or MY9_0898 or MY9_0899 or MY9_1597 or MY9_1598 or MY9_1599 | -
(S)-2-methylbutanoyl-CoA:enzyme N6-(dihydrolipoyl)lysine S-(2-methylbutanoyl)transferase | dihydrolipoylprotein + 2-methylbutanoyl-CoA ⇌ CoA + [Dihydrolipoyllysine-residue (2-methylpropanoyl)transferase] S-(2-methylbutanoyl)dihydrolipoyllysine | intracellular | 2.3.1.168 | MY9_2422 or MY9_0900 or MY9_1600 or MY9_2423 or MY9_2424 | -
R07604 | H(+) + [Dihydrolipoyllysine-residue (2-methylpropanoyl)transferase] S-(2-methylbutanoyl)dihydrolipoyllysine + Thiamine diphosphate ⇌ 2-Methyl-1-hydroxybutyl-TPP + Enzyme N6-(lipoyl)lysine | intracellular | 1.2.4.4 | MY9_2423 or MY9_0900 or MY9_1600 or MY9_2422 or MY9_2424 | -
R07603 | 2 H(+) + (S)-3-methyl-2-oxovalerate + Thiamine diphosphate ⇌ CO(2) + 2-Methyl-1-hydroxybutyl-TPP | intracellular | 1.2.4.4 | MY9_2423 or MY9_0900 or MY9_1600 or MY9_2422 or MY9_2424 | -
(S)-Methylmalonate semialdehyde:NAD+ oxidoreductase (CoA-propanoylating) | CoA + NAD(+) + (S)-methylmalonate semialdehyde ⇌ NADH(2-) + CO(2) + propionyl-CoA(4-) | intracellular | 1.2.1.27 | MY9_4107 | -
R07601 | 2 H(+) + 4-methyl-2-oxopentanoate + Thiamine diphosphate ⇌ CO(2) + 3-Methyl-1-hydroxybutyl-TPP | intracellular | 1.2.4.4 | MY9_2423 | -
R07602 | H(+) + [Dihydrolipoyllysine-residue (2-methylpropanoyl)transferase] S-(3-methylbutanoyl)dihydrolipoyllysine + Thiamine diphosphate ⇌ 3-Methyl-1-hydroxybutyl-TPP + Enzyme N6-(lipoyl)lysine | intracellular | 1.2.4.4 | MY9_2423 | -
(3R)-beta-leucine:NAD+ oxidoreductase(deaminating) | H2O + (3R)-beta-leucine zwitterion + NAD(+) ⇌ H(+) + NADH(2-) + NH4(+) + 3-oxo-4-methylpentanoate | intracellular | 1.4.1.9 | MY9_2426 | -
L-leucine:NAD+ oxidoreductase (deaminating) | H(+) + NADH(2-) + NH4(+) + 4-methyl-2-oxopentanoate ⇌ L-leucine zwitterion + H2O + NAD(+) | intracellular | 1.4.1.9 | MY9_2426 or MY9_0240 or MY9_3967 | -
L-Leucine:2-oxoglutarate aminotransferase | 4-methyl-2-oxopentanoate + L-glutamate ⇌ L-leucine zwitterion + 2-oxoglutarate | intracellular | 2.6.1.42, 2.6.1.6, 2.6.1.67 | MY9_0240 or MY9_3967 or MY9_2426 | -
L-Valine:2-oxoglutarate aminotransferase | 3-methyl-2-oxobutanoate + L-glutamate ⇌ L-valine zwitterion + 2-oxoglutarate | intracellular | 2.6.1.42, 2.6.1.6 | MY9_0240 or MY9_3967 or MY9_2426 | -
L-Isoleucine:2-oxoglutarate aminotransferase | 2-oxoglutarate + L-isoleucine zwitterion ⇌ (S)-3-methyl-2-oxovalerate + L-glutamate | intracellular | 2.6.1.42, 2.6.1.67 | MY9_0240 or MY9_3967 or MY9_2426 | -
L-Isoleucine:oxygen oxidoreductase (deaminating) | H2O + L-isoleucine zwitterion + dioxygen ⇌ NH4(+) + hydrogen peroxide + (S)-3-methyl-2-oxovalerate | intracellular | 1.4.3.2 | MY9_0240 or MY9_3967 | -
L-Valine:NAD+ oxidoreductase(deaminating) | H(+) + NADH(2-) + NH4(+) + 3-methyl-2-oxobutanoate ⇌ L-valine zwitterion + H2O + NAD(+) | intracellular | 1.4.1.23, 1.4.1.9 | MY9_2426 or MY9_0240 or MY9_3967 | -
L-3-amino-isobutanoate:2-oxoglutarate aminotransferase | 2-oxoglutarate + (S)-3-aminoisobutyric acid zwitterion ⇌ L-glutamate + (S)-methylmalonate semialdehyde | intracellular | 2.6.1.22 | MY9_0406 | -
Propanoyl-CoA:carbon-dioxide ligase (ADP-forming) | H(+) + (S)-methylmalonyl-CoA(5-) + ADP + phosphate ⇌ ATP + bicarbonate + propionyl-CoA(4-) | intracellular | 6.4.1.3 | MY9_2411 | -
2-methylpropanoyl-CoA:enzyme N6-(dihydrolipoyl)lysine S-(2-methylpropanoyl)transferase | dihydrolipoylprotein + isobutyryl-CoA ⇌ CoA + [Dihydrolipoyllysine-residue (2-methylpropanoyl)transferase] S-(2-methylpropanoyl)dihydrolipoyllysine | intracellular | 2.3.1.168 | MY9_2422 | -
3-methylbutanoyl-CoA:enzyme N6-(dihydrolipoyl)lysine S-(3-methylbutanoyl)transferase | dihydrolipoylprotein + isovaleryl-CoA ⇌ CoA + [Dihydrolipoyllysine-residue (2-methylpropanoyl)transferase] S-(3-methylbutanoyl)dihydrolipoyllysine | intracellular | 2.3.1.168 | MY9_2422 | -
Methylmalonyl-CoA epimerase | (R)-methylmalonyl-CoA(5-) ⇌ (S)-methylmalonyl-CoA(5-) | intracellular | 5.1.99.1 | MY9_2412 | -

Genes: MY9_0900, MY9_1600, MY9_2424, MY9_2118, MY9_2119, MY9_2422, MY9_2423, MY9_0897, MY9_0898, MY9_0899, MY9_1597, MY9_1598, MY9_1599, MY9_1137, MY9_2435, MY9_1990, MY9_4014, MY9_4015, MY9_2426, MY9_0240, MY9_3967, MY9_2412, MY9_2411, MY9_4107, MY9_0406

Subsystem: Valine, leucine and isoleucine degradation